Pathway: Nucleotide metabolism - Morus notabilis
KEGG pathway mnt01232
Organism: Morus notabilis (Eukaryotes > Plants > Eudicots > Mulberry family)
The steps and any description are KEGG's general ones. This genome's genes are matched to them by orthology.
Only part of this genome's gene assignments is listed here.
Class: Pathway map

Deoxyribonucleotide biosynthesis, ADP/GDP/CDP/UDP => dATP/dGTP/dCTP/dUTP (module M00053, complete in this genome)
1) ADP => dADP. dADP + Thioredoxin disulfide + H2O <=> Thioredoxin + ADP (R02017, EC 1.17.4.1). Catalysed by ribonucleoside-diphosphate reductase subunit M1: 21390131; ribonucleoside-diphosphate reductase subunit M2: 21393349, 21394060.
2) dADP <=> dATP. ATP + dADP <=> ADP + dATP (R01137, EC 2.7.4.6). Catalysed by nucleoside-diphosphate kinase: 21384982, 21385232, 21390332.
3) New starting compound: GDP => dGDP. dGDP + Thioredoxin disulfide + H2O <=> GDP + Thioredoxin (R02019, EC 1.17.4.1). Catalysed by ribonucleoside-diphosphate reductase subunit M1: 21390131; ribonucleoside-diphosphate reductase subunit M2: 21393349, 21394060.
4) dGDP <=> dGTP. ATP + dGDP <=> ADP + dGTP (R01857, EC 2.7.4.6). Catalysed by nucleoside-diphosphate kinase: 21384982, 21385232, 21390332.
5) New starting compound: CDP => dCDP. dCDP + Thioredoxin disulfide + H2O <=> Thioredoxin + CDP (R02024, EC 1.17.4.1). Catalysed by ribonucleoside-diphosphate reductase subunit M1: 21390131; ribonucleoside-diphosphate reductase subunit M2: 21393349, 21394060.
6) dCDP <=> dCTP. ATP + dCDP <=> ADP + dCTP (R02326, EC 2.7.4.6). Catalysed by nucleoside-diphosphate kinase: 21384982, 21385232, 21390332.
7) New starting compound: UDP <=> dUDP. dUDP + Thioredoxin disulfide + H2O <=> Thioredoxin + UDP (R02018, EC 1.17.4.1). Catalysed by ribonucleoside-diphosphate reductase subunit M1: 21390131; ribonucleoside-diphosphate reductase subunit M2: 21393349, 21394060.
8) dUDP <=> dUTP. ATP + dUDP <=> ADP + dUTP (R02331, EC 2.7.4.6). Catalysed by nucleoside-diphosphate kinase: 21384982, 21385232, 21390332.

Pyrimidine deoxyribonucleotide biosynthesis, UDP => dTTP (module M00938, complete in this genome)
1) UDP <=> dUDP. Reaction R02018 (21390131, 21393349, 21394060), as in step 7 of module M00053.
2) dUDP <=> dUTP. Reaction R02331 (21384982, 21385232, 21390332), as in step 8 of module M00053.
3) dUTP => dUMP. dUTP + H2O <=> dUMP + Diphosphate (R02100, EC 3.6.1.23). Catalysed by dUTP diphosphatase: 21404046.
4) dUMP => dTMP. dUMP + 5,10-Methylenetetrahydrofolate <=> Dihydrofolate + dTMP (R02101, EC 2.1.1.45). Catalysed by dihydrofolate reductase / thymidylate synthase: 21392108.
5) dTMP => dTDP. ATP + dTMP <=> ADP + dTDP (R02094, EC 2.7.4.9). Catalysed by dTMP kinase: 21399837.
6) dTDP <=> dTTP. ATP + dTDP <=> ADP + dTTP (R02093, EC 2.7.4.6). Catalysed by nucleoside-diphosphate kinase: 21384982, 21385232, 21390332.

Guanine ribonucleotide biosynthesis, IMP => GDP,GTP (module M00050, complete in this genome)
1) IMP => Xanthosine 5'-phosphate. IMP + NAD+ + H2O <=> Xanthosine 5'-phosphate + NADH + H+ (R01130, EC 1.1.1.205). Catalysed by IMP dehydrogenase: 21402194.
2) Xanthosine 5'-phosphate => GMP. ATP + Xanthosine 5'-phosphate + Ammonia <=> AMP + Diphosphate + GMP (R01230, EC 6.3.5.2). Catalysed by GMP synthase (glutamine-hydrolysing): 21407018. Alternatively: ATP + Xanthosine 5'-phosphate + L-Glutamine + H2O <=> AMP + Diphosphate + GMP + L-Glutamate (R01231, EC 6.3.5.2). Catalysed by GMP synthase (glutamine-hydrolysing): 21407018.
3) GMP <=> GDP. ATP + GMP <=> ADP + GDP (R00332, EC 2.7.4.8). Catalysed by guanylate kinase: 21388452, 21394580.
4) GDP <=> GTP. ATP + GDP <=> ADP + GTP (R00330, EC 2.7.4.6). Catalysed by nucleoside-diphosphate kinase: 21384982, 21385232, 21390332.

Pyrimidine ribonucleotide biosynthesis, UMP => UDP/UTP,CDP/CTP (module M00052, complete in this genome)
1) UMP <=> UDP. ATP + UMP <=> ADP + UDP (R00158, EC 2.7.4.14, 2.7.4.22). Catalysed by uridylate kinase: 21403620; UMP-CMP kinase: 21384561, 21406645, 21407392.
2) UDP <=> UTP. ATP + UDP <=> ADP + UTP (R00156, EC 2.7.4.6). Catalysed by nucleoside-diphosphate kinase: 21384982, 21385232, 21390332.
3) UTP => CTP. ATP + UTP + Ammonia <=> ADP + Orthophosphate + CTP (R00571, EC 6.3.4.2). Catalysed by CTP synthase: 21390329, 21390851, 21393178, 21406742. Alternatively: ATP + UTP + L-Glutamine + H2O <=> ADP + Orthophosphate + CTP + L-Glutamate (R00573, EC 6.3.4.2). Catalysed by CTP synthase: 21390329, 21390851, 21393178, 21406742.
4) CTP <=> CDP. ATP + CDP <=> ADP + CTP (R00570, EC 2.7.4.6). Catalysed by nucleoside-diphosphate kinase: 21384982, 21385232, 21390332.

Adenine ribonucleotide biosynthesis, IMP => ADP,ATP (module M00049, complete in this genome)
1) IMP => N6-(1,2-Dicarboxyethyl)-AMP. GTP + IMP + L-Aspartate <=> GDP + Orthophosphate + N6-(1,2-Dicarboxyethyl)-AMP (R01135, EC 6.3.4.4). Catalysed by adenylosuccinate synthase: 112093185.
2) N6-(1,2-Dicarboxyethyl)-AMP => AMP. N6-(1,2-Dicarboxyethyl)-AMP <=> Fumarate + AMP (R01083, EC 4.3.2.2). Catalysed by adenylosuccinate lyase: 21395438.
3) AMP <=> ADP. ATP + AMP <=> 2 ADP (R00127, EC 2.7.4.3). Catalysed by adenylate kinase: 112095300, 21384691, 21386241, 21387381, 21390173, 21392574, 21396212, 21400245, 21400616; adenylate kinase: 21397555.
4) ADP <=> ATP. ATP + NDP <=> ADP + Nucleoside triphosphate (R00331, EC 2.7.4.6). Catalysed by nucleoside-diphosphate kinase: 21384982, 21385232, 21390332.

Adenine ribonucleotide degradation, AMP => Urate (module M00958, partly present)
1) AMP => IMP. AMP + H2O <=> IMP + Ammonia (R00181, EC 3.5.4.6). Catalysed by AMP deaminase: 21399439, 21403935.
2) IMP => Inosine. IMP + H2O <=> Inosine + Orthophosphate (R01126, EC 3.1.3.5). Catalysed by 5'/3'-nucleotidase: 112090528, 21387953, 21387954, 21396661, 21409921.
3) From the substrate of step 1: AMP => Adenosine. AMP + H2O <=> Adenosine + Orthophosphate (R00183, EC 3.1.3.5). Catalysed by 5'/3'-nucleotidase: 112090528, 21387953, 21387954, 21396661, 21409921.
4) Adenosine => Inosine. Reaction R01560.
5) Inosine <=> Hypoxanthine. Reaction R01863.
6) Hypoxanthine => Xanthine. Hypoxanthine + NAD+ + H2O <=> Xanthine + NADH + H+ (R01768, EC 1.17.1.4). Catalysed by xanthine dehydrogenase/oxidase: 21398385. Alternatively: Hypoxanthine + Oxygen + H2O <=> Xanthine + Hydrogen peroxide (R01769, EC 1.17.3.2). Catalysed by xanthine dehydrogenase/oxidase: 21398385.
7) Xanthine => Urate. Xanthine + NAD+ + H2O <=> Urate + NADH + H+ (R02103, EC 1.17.1.4). Catalysed by xanthine dehydrogenase/oxidase: 21398385. Alternatively: Xanthine + H2O + Oxygen <=> Urate + Hydrogen peroxide (R02107, EC 1.17.3.2). Catalysed by xanthine dehydrogenase/oxidase: 21398385.

Further reactions
* GMP => Guanosine. GMP + H2O <=> Guanosine + Orthophosphate (R01227, EC 3.1.3.5). Catalysed by 5'/3'-nucleotidase: 112090528, 21387953, 21387954, 21396661, 21409921.
* ADP => AMP. ADP + H2O <=> AMP + Orthophosphate (R00122, EC 3.6.1.5). Catalysed by apyrase: 21385727; apyrase: 21396851.
* Adenine <=> AMP. AMP + Diphosphate <=> Adenine + 5-Phospho-alpha-D-ribose 1-diphosphate (R00190, EC 2.4.2.7). Catalysed by adenine phosphoribosyltransferase: 21388010, 21388731, 21401991.
* Hypoxanthine => IMP. IMP + Diphosphate <=> Hypoxanthine + 5-Phospho-alpha-D-ribose 1-diphosphate (R01132, EC 2.4.2.8). Catalysed by hypoxanthine phosphoribosyltransferase: 112095381, 21384847.
* GDP => GMP. GDP + H2O <=> GMP + Orthophosphate (R00328, EC 3.6.1.5). Catalysed by apyrase: 21385727; apyrase: 21396851.
* dGMP => Deoxyguanosine. dGMP + H2O <=> Deoxyguanosine + Orthophosphate (R01968, EC 3.1.3.5, 3.1.3.89). Catalysed by 5'/3'-nucleotidase: 112090528, 21387953, 21387954, 21396661, 21409921; 5'-deoxynucleotidase: 112090648, 112094974, 21405778.
* Guanine => GMP. GMP + Diphosphate <=> Guanine + 5-Phospho-alpha-D-ribose 1-diphosphate (R01229, EC 2.4.2.8). Catalysed by hypoxanthine phosphoribosyltransferase: 112095381, 21384847.
* dGMP <=> dGDP. ATP + dGMP <=> ADP + dGDP (R02090, EC 2.7.4.8). Catalysed by guanylate kinase: 21388452, 21394580.
* CDP => CMP. CDP + H2O <=> CMP + Orthophosphate (R00514, EC 3.6.1.5). Catalysed by apyrase: 21385727; apyrase: 21396851.
* Uracil => UMP. UMP + Diphosphate <=> Uracil + 5-Phospho-alpha-D-ribose 1-diphosphate (R00966, EC 2.4.2.9). Catalysed by uracil phosphoribosyltransferase: 21399993.
* UMP => Uridine. UMP + H2O <=> Uridine + Orthophosphate (R00963, EC 3.1.3.5). Catalysed by 5'/3'-nucleotidase: 112090528, 21387953, 21387954, 21396661, 21409921.
* Uridine => UMP. ATP + Uridine <=> ADP + UMP (R00964, EC 2.7.1.48). Catalysed by uridine kinase: 21388790, 21400603, 21403126, 21409188.
* Uridine => UMP. GTP + Uridine <=> GDP + UMP (R00968, EC 2.7.1.48). Catalysed by uridine kinase: 21388790, 21400603, 21403126, 21409188.
* Uridine => Uracil. Uridine + H2O <=> Uracil + D-Ribose (R01080, EC 3.2.2.3). Catalysed by uridine nucleosidase: 21398521, 21403245.
* CMP => Cytidine. CMP + H2O <=> Cytidine + Orthophosphate (R00511, EC 3.1.3.5, 3.1.3.91). Catalysed by 5'/3'-nucleotidase: 112090528, 21387953, 21387954, 21396661, 21409921; 7-methylguanosine nucleotidase: 21395787.
* Cytidine => CMP. ATP + Cytidine <=> ADP + CMP (R00513, EC 2.7.1.48). Catalysed by uridine kinase: 21388790, 21400603, 21403126, 21409188.
* CMP <=> CDP. ATP + CMP <=> ADP + CDP (R00512, EC 2.7.4.14). Catalysed by UMP-CMP kinase: 21384561, 21406645, 21407392.
* Cytidine => CMP. GTP + Cytidine <=> GDP + CMP (R00517, EC 2.7.1.48). Catalysed by uridine kinase: 21388790, 21400603, 21403126, 21409188.
* Cytidine => Uridine. Cytidine + H2O <=> Uridine + Ammonia (R01878, EC 3.5.4.5). Catalysed by cytidine deaminase: 21409887.
* dCTP => dCMP. dCTP + H2O <=> dCMP + Diphosphate (R01668, EC 3.6.1.12). Catalysed by dCTP diphosphatase: 21386673, 21398339, 21398922.
* dCMP => dUMP. dCMP + H2O <=> dUMP + Ammonia (R01663, EC 3.5.4.12). Catalysed by dCMP deaminase: 21388980.
* dUMP => dUDP. ATP + dUMP <=> ADP + dUDP (R02098, EC 2.7.4.9). Catalysed by dTMP kinase: 21399837.
* dUMP => Deoxyuridine. dUMP + H2O <=> Deoxyuridine + Orthophosphate (R02102, EC 3.1.3.5, 3.1.3.89). Catalysed by 5'/3'-nucleotidase: 112090528, 21387953, 21387954, 21396661, 21409921; 5'-deoxynucleotidase: 112090648, 112094974, 21405778.
* Deoxyuridine => dUMP. ATP + Deoxyuridine <=> ADP + dUMP (R02099, EC 2.7.1.21). Catalysed by thymidine kinase: 21387766, 21402944.
* dCMP => Deoxycytidine. dCMP + H2O <=> Deoxycytidine + Orthophosphate (R01664, EC 3.1.3.5, 3.1.3.89). Catalysed by 5'/3'-nucleotidase: 112090528, 21387953, 21387954, 21396661, 21409921; 5'-deoxynucleotidase: 112090648, 112094974, 21405778.
* dCMP <=> dCDP. ATP + dCMP <=> ADP + dCDP (R01665, EC 2.7.4.14). Catalysed by UMP-CMP kinase: 21384561, 21406645, 21407392.
* Deoxycytidine => Deoxyuridine. Deoxycytidine + H2O <=> Deoxyuridine + Ammonia (R02485, EC 3.5.4.5). Catalysed by cytidine deaminase: 21409887.
* dTMP => Thymidine. dTMP + H2O <=> Thymidine + Orthophosphate (R01569, EC 3.1.3.5, 3.1.3.89). Catalysed by 5'/3'-nucleotidase: 112090528, 21387953, 21387954, 21396661, 21409921; 5'-deoxynucleotidase: 112090648, 112094974, 21405778.
* Thymidine => dTMP. ATP + Thymidine <=> ADP + dTMP (R01567, EC 2.7.1.21). Catalysed by thymidine kinase: 21387766, 21402944.
* dTDP => dTMP. dTDP + H2O <=> dTMP + Orthophosphate (R02092, EC 3.6.1.5). Catalysed by apyrase: 21385727; apyrase: 21396851.
* dTTP => dTDP. dTTP + H2O <=> dTDP + Orthophosphate (R02095, EC 3.6.1.5). Catalysed by apyrase: 21385727; apyrase: 21396851.
* dTTP => dTMP. dTTP + H2O <=> dTMP + Diphosphate (R11323, EC 3.6.1.9). Catalysed by ectonucleotide pyrophosphatase/phosphodiesterase family member 1/3: 21409889.
* Adenosine <=> AMP. ATP + Adenosine <=> ADP + AMP (R00185, EC 2.7.1.20). Catalysed by adenosine kinase: 21396239, 21407109.
* Xanthine => Xanthosine 5'-phosphate. Xanthosine 5'-phosphate + Diphosphate <=> Xanthine + 5-Phospho-alpha-D-ribose 1-diphosphate (R02142, EC 2.4.2.8). Catalysed by hypoxanthine phosphoribosyltransferase: 112095381, 21384847.
* Xanthosine 5'-phosphate => Xanthosine. Xanthosine 5'-phosphate + H2O <=> Xanthosine + Orthophosphate (R02719, EC 3.1.3.5). Catalysed by 5'/3'-nucleotidase: 112090528, 21387953, 21387954, 21396661, 21409921.
* ATP => ADP. ATP + H2O <=> ADP + Orthophosphate (R00086, EC 3.6.1.15, 3.6.1.5). Catalysed by apyrase: 21385727; nucleoside-triphosphatase: 21390485; apyrase: 21396851.
* ATP => AMP. ATP + H2O <=> AMP + Diphosphate (R00087, EC 3.6.1.9). Catalysed by ectonucleotide pyrophosphatase/phosphodiesterase family member 1/3: 21409889.
* GTP => GDP. GTP + H2O <=> GDP + Orthophosphate (R00335, EC 3.6.1.5). Catalysed by apyrase: 21385727; apyrase: 21396851.
* GTP => GMP. GTP + H2O <=> GMP + Diphosphate (R00426, EC 3.6.1.9). Catalysed by ectonucleotide pyrophosphatase/phosphodiesterase family member 1/3: 21409889.
* UTP => UDP. UTP + H2O <=> UDP + Orthophosphate (R00159, EC 3.6.1.5). Catalysed by apyrase: 21385727; apyrase: 21396851.
* UTP => UMP. UTP + H2O <=> UMP + Diphosphate (R00662, EC 3.6.1.9). Catalysed by ectonucleotide pyrophosphatase/phosphodiesterase family member 1/3: 21409889.
* CTP => CMP. CTP + H2O <=> CMP + Diphosphate (R00515, EC 3.6.1.9). Catalysed by ectonucleotide pyrophosphatase/phosphodiesterase family member 1/3: 21409889.
* CTP => CDP. CTP + H2O <=> CDP + Orthophosphate (R00569, EC 3.6.1.5). Catalysed by apyrase: 21385727; apyrase: 21396851.
* XTP => Xanthosine 5'-phosphate. XTP + H2O <=> Xanthosine 5'-phosphate + Diphosphate (R02720, EC 3.6.1.66). Catalysed by XTP/dITP diphosphohydrolase: 21388115.
* dIDP <=> dITP. ATP + dIDP <=> ADP + dITP (R03530, EC 2.7.4.6). Catalysed by nucleoside-diphosphate kinase: 21384982, 21385232, 21390332.
* dITP => 2'-Deoxyinosine 5'-phosphate. dITP + H2O <=> 2'-Deoxyinosine 5'-phosphate + Diphosphate (R03531, EC 3.6.1.66). Catalysed by XTP/dITP diphosphohydrolase: 21388115.
* 2'-Deoxyinosine 5'-phosphate => Deoxyinosine. 2'-Deoxyinosine 5'-phosphate + H2O <=> Deoxyinosine + Orthophosphate (R12958, EC 3.1.3.5, 3.1.3.89). Catalysed by 5'/3'-nucleotidase: 112090528, 21387953, 21387954, 21396661, 21409921; 5'-deoxynucleotidase: 112090648, 112094974, 21405778.
* ITP => IDP. ITP + H2O <=> IDP + Orthophosphate (R00719, EC 3.6.1.5). Catalysed by apyrase: 21385727; apyrase: 21396851.
* IDP <=> ITP. ATP + IDP <=> ADP + ITP (R00722, EC 2.7.4.6). Catalysed by nucleoside-diphosphate kinase: 21384982, 21385232, 21390332.
* IDP => IMP. IDP + H2O <=> IMP + Orthophosphate (R00961, EC 3.6.1.5). Catalysed by apyrase: 21385727; apyrase: 21396851.
* dAMP <=> dADP. ATP + dAMP <=> ADP + dADP (R01547, EC 2.7.4.3). Catalysed by adenylate kinase: 112095300, 21384691, 21386241, 21387381, 21390173, 21392574, 21396212, 21400245, 21400616; adenylate kinase: 21397555.
* dAMP => Deoxyadenosine. dAMP + H2O <=> Deoxyadenosine + Orthophosphate (R02088, EC 3.1.3.5, 3.1.3.89). Catalysed by 5'/3'-nucleotidase: 112090528, 21387953, 21387954, 21396661, 21409921; 5'-deoxynucleotidase: 112090648, 112094974, 21405778.

Modules complete in this genome
* Adenine ribonucleotide biosynthesis, IMP => ADP,ATP (M00049)
* Guanine ribonucleotide biosynthesis, IMP => GDP,GTP (M00050)
* Pyrimidine ribonucleotide biosynthesis, UMP => UDP/UTP,CDP/CTP (M00052)
* Deoxyribonucleotide biosynthesis, ADP/GDP/CDP/UDP => dATP/dGTP/dCTP/dUTP (M00053)
* Pyrimidine deoxyribonucleotide biosynthesis, UDP => dTTP (M00938)
